Fatty Acid Degradation in Bacillus amyloliquefaciens
Subsystem of Bacillus_amyloliquefaciens_strain_ONU_553_SEED_model (emmamglass/reconstructor), a genome-scale metabolic model of Bacillus amyloliquefaciens. It holds 5 reactions and 11 genes.
The model file names no subsystems; reactions are grouped by the subsystem or pathway that their identifiers have in BiGG, VMH, KEGG or MetaCyc, so a group may be only a fragment of its pathway.

1. Acetyl-CoA:acetyl-CoA C-acetyltransferase, EC 2.3.1.9
   2 Acetyl-CoA <=> CoA + Acetoacetyl-CoA  (cytosol_0)
   Genes: fig|1390.556.peg.1085 or (fig|1390.556.peg.1085 or fig|1390.556.peg.2342)

2. Hexadecanol:NAD+ oxidoreductase, EC 1.1.1.164, 1.1.1.192
   NAD + Hexadecanol <=> NADH + H+ + Hexadecanal  (cytosol_0)
   Genes: fig|1390.556.peg.2951 or fig|1390.556.peg.2952

3. primary_alcohol:NAD+ oxidoreductase, EC 1.1.1.1, 1.1.1.71
   NAD + 1-Alcohol <=> NADH + H+ + RCHO  (cytosol_0)
   Genes: fig|1390.556.peg.537 or fig|1390.556.peg.1956 or fig|1390.556.peg.1835

4. (S)-3-Hydroxybutanoyl-CoA hydro-lyase, EC 4.2.1.-, 4.2.1.17, 4.2.1.55
   (S)-3-Hydroxybutyryl-CoA <=> H2O + Crotonyl-CoA  (cytosol_0)
   Genes: fig|1390.556.peg.2677 or fig|1390.556.peg.1040 or fig|1390.556.peg.2287

5. Butanoyl-CoA:oxygen 2-oxidoreductase, EC 1.3.3.6, 1.3.8.1, 1.3.99.-
   Crotonyl-CoA + FADH2 => FAD + H+ + Butyryl-CoA  (cytosol_0)
   Genes: fig|1390.556.peg.1937